Pathway: Nitrogen cycle - Corynebacterium deserti
KEGG pathway cdx01310
Organism: Corynebacterium deserti (Prokaryotes > Bacteria > Actinomycetota > Corynebacterium)
Genes are placed on KEGG's reference pathway by orthology. The organism may not use every step.
Class: Pathway map

Reactions
  Nitrite => Nitric oxide. Nitric oxide + H2O + Ferricytochrome c <=> Nitrite + Ferrocytochrome c + H+ (R00783, EC 1.7.2.1). Catalysed by nitrite reductase (NO-forming): CDES_13245.
  Nitrite => Nitric oxide. Nitric oxide + H2O + Oxidized azurin <=> Nitrite + Reduced azurin + H+ (R00785, EC 1.7.2.1). Catalysed by nitrite reductase (NO-forming): CDES_13245.
